Sulfur metabolism in Serratia marcescens WW4
Subsystem of AGORA2 Serratia marcescens WW4, a genome-scale metabolic model of Serratia marcescens WW4, version 2.01. It holds 7 reactions and 10 genes.

reaction | equation | compartment | EC | gene rule | PMID
SADT2: Sulfate adenyltransferase | ATP + GTP + H2O + sulfate => 5-adenylyl sulfate(2-) + GDP + phosphate + Diphosphate | cytosol | 2.7.7.4 | SMWW4_RS04065 and SMWW4_RS04060 | -
SULR: sulfite reductase (NADPH2) | 3 H2O + Hydrogen sulfide + 3 NADP+ <=> 5 H+ + 3 NADPH + Sulfite | cytosol | 1.8.2.2 | SMWW4_RS04035 and SMWW4_RS04040 | -
THSFST: Thiosulfate Sulfurtransferase | hydrogen cyanide + thiosulfate(2-) <=> H+ + Sulfite + thiocyanate | cytosol | 2.8.1.1 | SMWW4_RS23215 | -
TAUDO: Taurine dioxygenase | 2-Oxoglutarate + O2 + Taurine => Aminoacetaldehyde + CO2 + H+ + Sulfite + Succinate | cytosol | 1.14.11.17 | SMWW4_RS22885 | -
TFMO2: FMN-dependent monooxygenase taurine | Reduced FMN + O2 + Taurine => Aminoacetaldehyde + FMN + H2O + H+ + Sulfite | cytosol | - | SMWW4_RS08735 or SMWW4_RS16100 | -
PAAMOR: AMP,sulfite:thioredoxin-disulfide oxidoreductase(adenosine-5-phosphosulfate-forming) | H2O + Phosphoadenosine phosphosulfate + Reduced thioredoxin => AMP + 2 H+ + phosphate + Sulfite + Oxidized thioredoxin | cytosol | 1.8.4.10 | unknown gene and SMWW4_RS04045 | -
TRDRr: Thioredoxin reductase (EC 1.8.1.9) | H+ + NADPH + Oxidized thioredoxin <=> NADP+ + Reduced thioredoxin | cytosol | 1.8.1.9 | SMWW4_RS08515 | -